Transport [c, er] in Saccharomyces cerevisiae S288C
Subsystem of The Consensus Genome-Scale Metabolic Model of Yeast (hongzhonglu/digital_cell_course), a genome-scale metabolic model of Saccharomyces cerevisiae S288C. It holds 27 reactions and 3 genes.

1. 1D-myo-inositol 1-phosphate transport (r_1562)
   1D-myo-inositol 1-phosphate [endoplasmic reticulum] <-> 1D-myo-inositol 1-phosphate [cytoplasm]

2. ADP transport (r_1645)
   ADP [cytoplasm] <-> ADP [endoplasmic reticulum]

3. ATP transport (r_1661)
   ATP [cytoplasm] <-> ATP [endoplasmic reticulum]

4. CO2 transport (r_1691)
   carbon dioxide [cytoplasm] <-> carbon dioxide [endoplasmic reticulum]

5. coenzyme A transport (r_1698)
   coenzyme A [cytoplasm] <-> coenzyme A [endoplasmic reticulum]

6. dolichol phosphate transport (r_1748)
   dolichyl phosphate [cytoplasm] <-> dolichyl phosphate [endoplasmic reticulum]

7. ergosta-5,6,22,24,(28)-tetraen-3beta-ol transport (r_1754)
   ergosta-5,7,22,24(28)-tetraen-3beta-ol [cytoplasm] <-> ergosta-5,7,22,24(28)-tetraen-3beta-ol [endoplasmic reticulum]

8. ergosterol transport (r_1758)
   ergosterol [endoplasmic reticulum] <-> ergosterol [cytoplasm]

9. H+ diffusion (r_1825)
   H+ [cytoplasm] <-> H+ [endoplasmic reticulum]

10. hexacosanoyl-CoA transport (r_1833)
   hexacosanoyl-CoA [cytoplasm] <-> hexacosanoyl-CoA [endoplasmic reticulum]

11. mannan transport (r_1932)
   mannan [cytoplasm] <-> mannan [endoplasmic reticulum]

12. NADP(+) transport (r_1963)
   NADP(+) [cytoplasm] <-> NADP(+) [endoplasmic reticulum]

13. NADPH transport (r_1964)
   NADPH [cytoplasm] <-> NADPH [endoplasmic reticulum]

14. O2 transport (r_1977)
   oxygen [cytoplasm] <-> oxygen [endoplasmic reticulum]

15. palmitoyl-CoA transport (r_1995)
   palmitoyl-CoA [cytoplasm] <-> palmitoyl-CoA [endoplasmic reticulum]

16. squalene transport (r_2053)
   squalene [cytoplasm] <-> squalene [endoplasmic reticulum]

17. squalene-2,3-epoxide transport (r_2054)
   (S)-2,3-epoxysqualene [endoplasmic reticulum] <-> (S)-2,3-epoxysqualene [cytoplasm]

18. tetracosanoyl-CoA transport (r_2063)
   tetracosanoyl-CoA [cytoplasm] <-> tetracosanoyl-CoA [endoplasmic reticulum]

19. water diffusion (r_2094)
   H2O [cytoplasm] <-> H2O [endoplasmic reticulum]
   Genes: AQY2 [YLL052C] or AQY1 [YPR192W]

20. long-chain base transport (r_4055)
   long-chain base backbone [endoplasmic reticulum] -> long-chain base backbone [cytoplasm]
   Note: pseudo-reaction part of the SLIMEr formalism (PR #112); units in mg/gDWh

21. long-chain base phosphate transport (r_4056)
   long-chain base phosphate backbone [endoplasmic reticulum] -> long-chain base phosphate backbone [cytoplasm]
   Note: pseudo-reaction part of the SLIMEr formalism (PR #112); units in mg/gDWh

22. Manganese-transporting ATPase 1 (EC 3.6.3.-) (r_4181)
   ATP [cytoplasm] + H2O [cytoplasm] + Mn(2+) [cytoplasm] <-> ADP [cytoplasm] + H+ [cytoplasm] + phosphate [cytoplasm] + Mn(2+) [endoplasmic reticulum]
   Genes: SPF1 [YEL031W]
   Note: added after new annotation (PR #142)

23. acetate transport (r_4602)
   acetate [cytoplasm] <-> acetate [endoplasmic reticulum]
   Note: added after Gapfilling (PR #185); rhea:27814; unknown transporter

24. O-phosphoethanolamine transport (r_4606)
   H+ [cytoplasm] + O-phosphoethanolamine [cytoplasm] <-> H+ [endoplasmic reticulum] + O-phosphoethanolamine [endoplasmic reticulum]
   Note: added after Gapfilling (PR #185); seed:rxn05716; unknown transporter

25. UMP transport (r_4616)
   UMP [cytoplasm] <-> UMP [endoplasmic reticulum]
   Note: added after Gapfilling (PR #185); rhea:27926; unknown transporter

26. glutathione transport (r_4618)
   glutathione [cytoplasm] <-> glutathione [endoplasmic reticulum]
   Note: added after Gapfilling (PR #185); seed:rxn08677; unknown transporter

27. UDP-D-glucose transport (r_4627)
   UDP-D-glucose [cytoplasm] <-> UDP-D-glucose [endoplasmic reticulum]
   Note: added after Gapfilling (PR #185); seed:rxn09353; unknown transporter